One subsystem of Allomuricauda_algicola (AuReMe/HoloInteract), a genome-scale metabolic model of Flagellimonas algicola: 3 reactions and 2 genes.

1. rxn02989
   2-amino-3-carboxymuconate-6-semialdehyde -> quinolinate + H2O + H+  (cytosol)

2. carboxylating nicotinate-nucleotide diphosphorylase
   5-phospho-α-D-ribose 1-diphosphate + quinolinate + 2 H+ -> β-nicotinate D-ribonucleotide + diphosphate + CO2  (cytosol)
   Genes: FGG15_RS04795

3. nicotinate-nucleotide adenylyltransferase
   β-nicotinate D-ribonucleotide + ATP + H+ -> nicotinate adenine dinucleotide + diphosphate  (cytosol)
   Genes: FGG15_RS11795

Subsystem: NAD biosynthesis from 2-amino-3-carboxymuconate semialdehyde